Path2Models BMID000000142035: Streptomycin biosynthesis
Organism: Cellulosilyticum lentocellum (strain ATCC 49066 / DSM 5427 / NCIMB 11756 / RHM5)
5 reactions and 8 genes.
The model assigns no subsystems; reactions are grouped by the KEGG pathway of their KEGG reaction, so a group may be only a fragment of its pathway. Arrows are two-way because the pipeline did not curate directions.

1. ATP:D-glucose 6-phosphotransferase (MNXR2720_i), EC 2.7.1.1, 2.7.1.2
   H(+) + beta-D-glucose 6-phosphate(2-) + ADP ⇌ ATP + D-glucopyranose  (intracellular)
   Genes: Clole_1649
   KEGG R00299

2. dTDP-4-dehydro-6-deoxy-D-glucose 3,5-epimerase (MNXR20325_i), EC 5.1.3.13
   dTDP-4-dehydro-6-deoxy-L-mannose(2-) ⇌ dTDP-4-dehydro-6-deoxy-alpha-D-glucose  (intracellular)
   Genes: Clole_0373
   KEGG R06514

3. dTDPglucose 4,6-hydro-lyase (MNXR5009_i), EC 4.2.1.46
   H2O + dTDP-4-dehydro-6-deoxy-alpha-D-glucose ⇌ dTDP-alpha-D-glucose  (intracellular)
   Genes: Clole_3797 or MetaCyc_GIWK_3726_MONOMER or MetaCyc_GIWK_3941_MONOMER
   KEGG R06513

4. dTTP:alpha-D-glucose-1-phosphate thymidylyltransferase (MNXR31449_i), EC 2.7.7.24, 2.7.7.33
   H(+) + diphosphate(3-) + dTDP-alpha-D-glucose ⇌ H(+) + dTTP(3-) + alpha-D-glucose 1-phosphate(2-)  (intracellular)
   Genes: Clole_3798 or MetaCyc_GIWK_3942_MONOMER
   KEGG R02328

5. alpha-D-Glucose 1-phosphate 1,6-phosphomutase (MNXR53829_i), EC 5.4.2.2, 5.4.2.5
   beta-D-glucose 6-phosphate(2-) ⇌ alpha-D-glucose 1-phosphate(2-)  (intracellular)
   Genes: Clole_4133
   KEGG R08639

Genes: Clole_1649, Clole_0373, Clole_3797, MetaCyc_GIWK_3726_MONOMER, MetaCyc_GIWK_3941_MONOMER, Clole_3798, MetaCyc_GIWK_3942_MONOMER, Clole_4133